AGORA2 Enterococcus faecium E1604, a genome-scale metabolic model of Enterococcus faecium E1604: subsystems with one or two reactions

Benzoate degradation
- 2-Hydroxymuconate <=> 4-Oxalocrotonate in the cytosol. 4-oxalocrotonate tautomerase (EC 5.3.2.6), encoded by OIG_RS09280.
- 2-Carboxy-2,5-dihydro-5-oxofuran-2-acetate + H+ => 5-Oxo-4,5-dihydrofuran-2-acetate + CO2 in the cytosol. 4-carboxymuconolactone decarboxylase (EC 4.1.1.44), encoded by OIG_RS13250.

Butanoate metabolism
- (S)-2-Acetolactate + H+ => (R)-Acetoin + CO2 in the cytosol. acetolactate decarboxylase (EC 4.1.1.5), encoded by OIG_RS13665.
- (R)-Acetoin + CoA + NAD+ <=> Acetaldehyde + Acetyl-CoA + H+ + NADH in the cytosol. acetoin dehydrogenase complex (EC 2.3.1.190), no gene assigned.

Fatty acid oxidation
- acyl carrier protein + Acetyl-CoA <=> Acetyl-ACP + CoA in the cytosol. Acetyl Coenzyme A Acp Transacylase (EC 2.3.1.38), encoded by OIG_RS09170 and OIG_RS09190.
- acyl carrier protein + Malonyl-CoA <=> CoA + Malonyl-[acyl-carrier protein] in the cytosol. Malonyl Coenzyme A-Acp Transacylase (EC 2.3.1.85), encoded by OIG_RS16775 or OIG_RS09180.

Phosphonate and phosphinate metabolism
- (2-Aminoethyl)phosphonate + Pyruvate => L-alanine + Phosphonoacetaldehyde in the cytosol. 2 aminoethylphosphonate pyruvate transaminase (EC 2.6.1.37), encoded by OIG_RS12815.

Ascorbate and aldarate metabolism
- L-ascorbate-6-phosphate + H2O => 3-keto-L-gulonate-6-phosphate + H+ in the cytosol. L-ascorbate 6-phosphate lactonase (EC 3.1.1.-), encoded by OIG_RS09490.

Biotin metabolism
- Holocarboxylase (biotin covalent bound to Lys residue of apoC) + ATP + Bicarbonate => ADP + Carboxybiotin-carboxyl-carrier protein + H+ + phosphate in the cytosol. biotin-carboxyl-carrier-protein:carbon-dioxide ligase (ADP-forming), encoded by OIG_RS09195 and unknown gene and OIG_RS18535 and OIG_RS09205.

Heme synthesis
- Coproporphyrinogen III + 2 H+ + O2 => 2 CO2 + 2 H2O + Protoporphyrinogen IX in the cytosol. Coproporphyrinogen Oxidase (O2 Required) (EC 1.3.3.3), encoded by OIG_RS12610.

Nucleotide sugar metabolism
- dTTP + D-Glucose 1-phosphate + H+ => dTDP-glucose(2-) + Diphosphate in the cytosol. Glucose-1-Phosphate Thymidylyltransferase (EC 2.7.7.24), encoded by OIG_RS08860.
- dTDP-glucose(2-) => dTDP-4-dehydro-6-deoxy-alpha-D-glucose(2-) + H2O in the cytosol. DTDPglucose 4, 6-Dehydratase (EC 4.2.1.46), encoded by OIG_RS08870.

Urea cycle
- L-Glutamate 5-semialdehyde => 1-Pyrroline-5-carboxylate + H2O + H+ in the cytosol. L-Glutamate 5-Semialdehyde Dehydratase (Spontaneous), no gene assigned.
- Carbamoyl phosphate + Ornithine <=> L-citrulline + H+ + phosphate in the cytosol. ornithine carbamoyltransferase (EC 2.1.3.3), encoded by 1138902.3.1309_21.peg.

Heparan sulfate degradation
- H2O + Lactulose => D-Fructose + D-Galactose in the cytosol. B-galactosidase (Lactulose), encoded by 1138902.3.1204_14.peg or 1138902.3.1205_13.peg or 1138902.3.141_15.peg.

tRNA Charging
- ATP + L-glutamate + tRNA (Glu) => AMP + L-Glutamyl-tRNA(Glu) + Diphosphate in the cytosol. Glutamyl-tRNA synthetase (EC 6.1.1.17), encoded by OIG_RS18825.

Miscellaneous
- CO2 + H2O <=> H+ + Bicarbonate in the cytosol. Carboxylic Acid Dissociation (EC 4.2.1.1), no gene assigned.

Histidine metabolism
- H2O + L-Histidinol phosphate => L-Histidinol + phosphate in the cytosol. histidinol-phosphatase (EC 3.1.3.15), encoded by 1138902.3.757_11.peg.

Selenoamino acid metabolism
- H2O + selenomethionine <=> 2-Oxobutanoate + Methaneselenol + Ammonium in the cytosol. Cystathionine Gamma-Lyase (EC 4.4.1.1), encoded by 1138902.3.2016.peg.

Biosynthesis of siderophore group nonribosomal peptides
- H2O + Isochorismate => 2,3-Dihydro-2,3-dihydroxybenzoate + Pyruvate in the cytosol. isochorismatase (EC 3.3.2.1), encoded by OIG_RS15985 or OIG_RS11990.

Others
- Malonate + H+ => Acetate + CO2 in the cytosol. Malonate decarboxylase (EC 4.1.1.89), encoded by OIG_RS16755 and unknown gene and OIG_RS16765 and unknown genes and OIG_RS16760 and OIG_RS16770.
- H2O + Peptide-L-methionine + Oxidized thioredoxin <=> Peptide-L-methionine (R)-S-oxide + Reduced thioredoxin in the cytosol. Peptide-methionine thioredoxin-disulfide S-oxidoreductase, encoded by OIG_RS17615.

Aminophosphonate metabolism
- H2O + Phosphonoacetaldehyde => Acetaldehyde + phosphate in the cytosol. phosphonoacetaldehyde hydrolase (EC 3.11.1.1), encoded by OIG_RS12820.

Oxidative phosphorylation
- H2O + Diphosphate => H+ + 2 phosphate in the cytosol. Inorganic Diphosphatase (EC 3.6.1.1), encoded by OIG_RS10275.

Lipoate metabolism
- ATP + Lipoate <=> lipoyl-AMP(1-) + Diphosphate in the cytosol. RE1944 (EC 2.3.1.65), encoded by OIG_RS08495.

Lipopolysaccharide biosynthesis
- dTDP-4-dehydro-6-deoxy-L-mannose(2-) + H+ + NADPH <=> dTDP-L-rhamnose + NADP+ in the cytosol. dTDP-4-dehydrorhamnose reductase, reversible (EC 1.1.1.133), encoded by OIG_RS08875.

Sulfur metabolism
- H+ + NADPH + Oxidized thioredoxin <=> NADP+ + Reduced thioredoxin in the cytosol. Thioredoxin reductase (EC 1.8.1.9), encoded by OIG_RS14450 or OIG_RS08035.

Unassigned
- ATP + D-glycerate => 3-Phospho-D-glycerate + ADP + H+ in the cytosol. ATP:(R)-Glycerate 3-Phosphotransferase Ec:2.7.1.31, encoded by OIG_RS15430 or OIG_RS12250.